iMM904_peroxisome_gpd1-updated_fbc2 (silicolife/yeastchassis): Glutamine Metabolism
Organism: Saccharomyces cerevisiae S288C
4 reactions and 6 genes.

1. anthranilate synthase (ANS), EC 4.1.3.27
   chorismate + L Glutamine → Anthranilate + L Glutamate + H + Pyruvate  (cytosol)
   Genes: TRP2 and TRP3

2. glutamine synthetase (GLNS), EC 6.3.1.2
   ATP + L Glutamate + Ammonium → ADP + L Glutamine + H + Phosphate  (cytosol)
   Genes: GLN1

3. glutamine fructose 6 phosphate transaminase (GF6PTA), EC 2.6.1.16
   D Fructose 6 phosphate + L Glutamine → D Glucosamine 6 phosphate + L Glutamate  (cytosol)
   Genes: GFA1 or YMR084W or YMR085W

4. glutaminase (GLUN), EC 3.5.1.2
   L Glutamine + H2O → L Glutamate + Ammonium  (cytosol)

Genes: TRP2, TRP3, GFA1, YMR084W, YMR085W, GLN1